# Ether lipid metabolism - Enterobacter sp. SES19
KEGG pathway ente00565
Organism: Enterobacter sp. SES19 (Prokaryotes > Bacteria > Enterobacteria > Enterobacter)
The steps and any description are KEGG's general ones. This genome's genes are matched to them by orthology.
Only part of this genome's gene assignments is listed here.
Class: Metabolism > Lipid metabolism

## Reactions
* O-1-Alk-1-enyl-2-acyl-sn-glycero-3-phosphoethanolamine => 1-(1-Alkenyl)-sn-glycero-3-phosphoethanolamine. O-1-Alk-1-enyl-2-acyl-sn-glycero-3-phosphoethanolamine + H2O <=> 1-(1-Alkenyl)-sn-glycero-3-phosphoethanolamine + Carboxylate (R07379, EC 3.1.1.4). Catalysed by phospholipase A1/A2: pldA (GXP72_21855).
* 1-Radyl-2-acyl-sn-glycero-3-phosphocholine => 1-Organyl-2-lyso-sn-glycero-3-phosphocholine. 1-Radyl-2-acyl-sn-glycero-3-phosphocholine + H2O <=> 1-Organyl-2-lyso-sn-glycero-3-phosphocholine + Carboxylate (R07387, EC 3.1.1.4). Catalysed by phospholipase A1/A2: pldA.
